645462.3.PATRIC.KEGGprot.bhi (csbl/cdifficile_diet_interactions): Vitamin B6 metabolism
Organism: an organism or community that the file does not name
10 reactions and 5 genes.
The model file names no subsystems; reactions are grouped by the subsystem or pathway that their identifiers have in BiGG, VMH, KEGG or MetaCyc, so a group may be only a fragment of its pathway.
Identifiers like cdf:CD630_13530 are KEGG genes, often of other species, which seem to stand in for this genome's matching genes.

- Pyridoxol + ATP <-> Pyridoxine phosphate + ADP + H+ in the cytosol. 2.7.1.35 (Plastidal) (EC 2.7.1.-), encoded by cdf:CD630_13530.
- O2 + Pyridoxine phosphate -> Pyridoxal phosphate + H2O2 in the cytosol. 1.4.3.5 (Plastidal), encoded by metz:METMT2_0748.
- Pyridoxal + ATP <-> Pyridoxal phosphate + ADP + H+ in the cytosol. Rxnbwi-11.D (EC 2.7.1.35), encoded by cdf:CD630_13530.
- PM + ATP <-> Pyridoxamine phosphate + ADP + H+ in the cytosol. 2.7.1.35 (Plastidal), encoded by cdf:CD630_13530.
- H2O + O2 + Pyridoxamine phosphate -> NH3 + Pyridoxal phosphate + H2O2 in the cytosol. 1.4.3.5 (Plastidal), encoded by metz:METMT2_0748.
- 4-(Phosphonooxy)-threonine + H2O -> 4-Hydroxy-L-threonine + Phosphate in the cytosol. O-Phospho-4-hydroxy-L-threonine phospho-lyase (adding water) (EC 4.2.3.1), encoded by cdc:CD196_1982 or bcg:BCG9842_B3356.
- NAD + 4-(Phosphonooxy)-threonine <-> 2-Amino-3-oxo-4-phosphonooxybutyrate + NADH + H+ in the cytosol. NAD-dependent threonine 4-phosphate dehydrogenase (EC 1.1.1.262), encoded by rhj:HZY79_12550.
- H+ + 2-Amino-3-oxo-4-phosphonooxybutyrate -> 3-Amino-2-oxopropyl phosphate + CO2 in the cytosol. rxn05116, encoded by rhj:HZY79_12550.
- O2 + Pyridoxol -> H2O2 + Pyridoxal in the cytosol. Pyridoxine:oxygen oxidoreductase (deaminating) (EC 1.1.3.12, 1.4.3.5), encoded by metz:METMT2_0748.
- PM + H2O + O2 -> NH3 + H2O2 + Pyridoxal in the cytosol. Pyridoxamine:oxygen oxidoreductase (deaminating) (EC 1.4.3.5), encoded by metz:METMT2_0748.

Genes: cdf:CD630_13530, cdc:CD196_1982, bcg:BCG9842_B3356, rhj:HZY79_12550, metz:METMT2_0748